One subsystem of Clostridium_thermocellum_ATCC_27405_SEED_model (yw595/SEED), a genome-scale metabolic model of Acetivibrio thermocellus ATCC 27405: 20 reactions and 15 genes.
The model file names no subsystems; reactions are grouped by the subsystem or pathway that their identifiers have in BiGG, VMH, KEGG or MetaCyc, so a group may be only a fragment of its pathway.

1. ATP:cobinamide Cobeta-adenosyltransferase, EC 2.5.1.17
   ATP + Cobinamide ⇌ Triphosphate + Adenosyl cobinamide  (cytosol)
   Genes: peg.449

2. ATP:cob(I)yrinic acid-a,c-diamide Cobeta-adenosyltransferase, EC 2.5.1.17
   ATP + Cob(I)yrinate diamide ⇌ Triphosphate + Adenosyl cobyrinate diamide  (cytosol)
   Genes: peg.449

3. cob(I)alamin adenosyltransferase, EC 2.5.1.17
   ATP + Cbl ⇌ Calomide + Triphosphate  (cytosol)
   Genes: peg.449

4. Adenosylcobalamin 5'-phosphate synthase, EC 2.7.8.26
   alpha-Ribazole + Adenosylcobinamide-GDP ⇌ GMP + Calomide  (cytosol)
   Genes: peg.1406

5. Adenosyl cobinamide kinase, EC 2.7.1.156
   ATP + Adenosyl cobinamide ⇌ ADP + H+ + Adenosyl cobinamide phosphate  (cytosol)
   Genes: peg.1407

6. adenosylcobyric acid:(R)-1-aminopropan-2-yl phosphate ligase, EC 6.3.1.10
   ATP + (R)-1-Aminopropan-2-yl phosphate + Adenosylcobyric acid ⇌ ADP + Phosphate + 2 H+ + Adenosyl cobinamide phosphate  (cytosol)
   Genes: peg.1408

7. rxn04413, EC 2.7.1.156
   GTP + Adenosyl cobinamide ⇌ GDP + H+ + Adenosyl cobinamide phosphate  (cytosol)
   Genes: peg.1407

8. Adenosyl cobinamide phosphate guanyltransferase, EC 2.7.7.62
   GTP + H+ + Adenosyl cobinamide phosphate ⇌ PPi + Adenosylcobinamide-GDP  (cytosol)
   Genes: peg.1407

9. adenosylcobyric acid:(R)-1-aminopropan-2-ol ligase (ADP-forming), EC 6.3.1.10
   ATP + 1-Aminopropan-2-ol + Adenosylcobyric acid ⇌ ADP + Phosphate + H+ + Adenosyl cobinamide  (cytosol)
   Genes: peg.1408

10. 5-Aminolevulinate hydro-lyase(adding 5-aminolevulinate and, EC 4.2.1.24
   2 5-Aminolevulinate ⇌ 2 H2O + H+ + Porphobilinogen  (cytosol)
   Genes: peg.1815

11. Porphobilinogen ammonia-lyase (polymerizing), EC 4.3.1.8
   H2O + 4 Porphobilinogen ⇌ 4 NH3 + Hydroxymethylbilane  (cytosol)
   Genes: peg.1817

12. Hydroxymethylbilane hydro-lyase(cyclizing), EC 4.2.1.75
   Hydroxymethylbilane ⇌ H2O + UroporphyrinogenIII  (cytosol)
   Genes: peg.1816

13. S-Adenosyl-L-methionine:uroporphyrin-III C-methyltransferase, EC 2.1.1.107
   2 S-Adenosyl-L-methionine + UroporphyrinogenIII ⇌ 2 S-Adenosyl-homocysteine + 2 H+ + Precorrin 2  (cytosol)
   Genes: peg.1816

14. S-Adenosyl-L-methionine:uroporphyrin-III C-methyltransferase, EC 1.3.1.76
   NAD + Precorrin 2 ⇌ NADH + H+ + Sirohydrochlorin  (cytosol)
   Genes: peg.1816 and peg.1818

15. S-Adenosyl-L-methionine:uroporphyrin-III C-methyltransferase, EC 4.99.1.4
   2 H+ + Siroheme ⇌ Sirohydrochlorin + Fe2+  (cytosol)
   Genes: peg.1818

16. Nicotinate-nucleotide:dimethylbenzimidazole, EC 2.4.2.21
   Nicotinate ribonucleotide + Dimethylbenzimidazole ⇌ H+ + Niacin + alpha-Ribazole 5'-phosphate  (cytosol)
   Genes: peg.2172

17. alpha-ribazole 5-phosphate phosphatase, EC 3.1.3.73
   H2O + alpha-Ribazole 5'-phosphate ⇌ Phosphate + H+ + alpha-Ribazole  (cytosol)
   Genes: (peg.429) or (peg.1405 and peg.1939)

18. (S)-4-Amino-5-oxopentanoate 4,5-aminomutase, EC 5.4.3.8
   5-Aminolevulinate ⇌ L-Glutamate1-semialdehyde  (cytosol)
   Genes: peg.1814

19. L-glutamate-semialdehyde: NADP+, EC 1.2.1.70
   NADPH + H+ + L-Glutamyl-tRNA-Glu ⇌ NADP + L-Glutamate1-semialdehyde + tRNA-Glu  (cytosol)
   Genes: peg.1819

20. L-Glutamate:tRNA(Glu) ligase (AMP-forming), EC 6.1.1.24
   ATP + L-Glutamate + H+ + tRNA-Glu ⇌ PPi + AMP + L-Glutamyl-tRNA-Glu  (cytosol)
   Genes: peg.1798

Subsystem: Porphyrin and chlorophyll metabolism